Threonine and Lysine Metabolism in an organism or community that the file does not name
Subsystem of iSDY_1059 (pascalaldo/bigg_models_data), a genome-scale metabolic model of an organism or community that the file does not name. It holds 17 reactions and 17 genes.

- L-Aspartate + ATP <-> 4-Phospho-L-aspartate + ADP in the cytosol. aspartate kinase (EC 2.7.2.4), encoded by SDY_0002 or SDY_3775 or SDY_4227.
- NADP+ + L-Aspartate 4-semialdehyde + Phosphate <-> 4-Phospho-L-aspartate + H+ + NADPH in the cytosol. aspartate-semialdehyde dehydrogenase (EC 1.2.1.11), encoded by SDY_3579.
- NADP+ + L-Allo-threonine <-> H+ + L-2-Amino-3-oxobutanoate + NADPH in the cytosol. L-allo-threonine dehydrogenase (EC 1.1.1.381), encoded by SDY_1586.
- L-2-Amino-3-oxobutanoate + H+ -> Aminoacetone + CO2 in the cytosol. L-2-amino-3-oxobutanoate decarboxylation (spontaneous) (EC 1.1.1.381), spontaneous (no gene).
- NADH + Aminoacetone + H+ <-> 1-Aminopropan-2-ol + NAD+ in the cytosol. aminopropanol dehydrogenase reversible (EC 1.1.1.75, 2.3.1.37), encoded by SDY_3780.
- NADP+ + L-Homoserine <-> L-Aspartate 4-semialdehyde + H+ + NADPH in the cytosol. homoserine dehydrogenase (NADPH) (EC 1.1.1.3), encoded by SDY_3775 or SDY_0002.
- L-Aspartate 4-semialdehyde + Pyruvate -> H+ + 2 H2O + 2,3-Dihydrodipicolinate in the cytosol. dihydrodipicolinate synthase, encoded by SDY_2667.
- H+ + NADPH + 2,3-Dihydrodipicolinate -> NADP+ + 2,3,4,5-Tetrahydrodipicolinate in the cytosol. dihydrodipicolinate reductase (NADPH) (EC 1.3.1.26), encoded by SDY_0053.
- Succinyl-CoA + H2O + 2,3,4,5-Tetrahydrodipicolinate -> N-Succinyl-2-L-amino-6-oxoheptanedioate + CoA in the cytosol. tetrahydrodipicolinate succinylase (EC 2.3.1.117), encoded by SDY_0182.
- N-Succinyl-LL-2,6-diaminoheptanedioate + 2-Oxoglutarate <-> N-Succinyl-2-L-amino-6-oxoheptanedioate + L-Glutamate in the cytosol. succinyldiaminopimelate transaminase (EC 2.6.1.17), encoded by SDY_3521.
- L-Homoserine + ATP -> ADP + O-Phospho-L-homoserine + H+ in the cytosol. homoserine kinase (EC 2.7.1.39), encoded by SDY_0003.
- O-Phospho-L-homoserine + H2O -> L-Threonine + Phosphate in the cytosol. threonine synthase (EC 4.2.3.1), encoded by SDY_0004.
- L-Threonine -> Acetaldehyde + Glycine in the cytosol. Threonine aldolase, encoded by SDY_2741 or SDY_2393.
- N-Succinyl-LL-2,6-diaminoheptanedioate + H2O -> LL-2,6-Diaminoheptanedioate + Succinate in the cytosol. succinyl-diaminopimelate desuccinylase (EC 3.5.1.18), encoded by SDY_2656.
- LL-2,6-Diaminoheptanedioate <-> meso-2,6-Diaminoheptanedioate in the cytosol. diaminopimelate epimerase (EC 5.1.1.7), encoded by SDY_3936.
- meso-2,6-Diaminoheptanedioate + H+ -> L-Lysine + CO2 in the cytosol. diaminopimelate decarboxylase (EC 4.1.1.20), encoded by SDY_3055.
- L-Allo-threonine -> Acetaldehyde + Glycine in the cytosol. L-allo-Threonine Aldolase, encoded by SDY_2741 or SDY_2393.

Genes: SDY_3780, SDY_3579, SDY_0002, SDY_3775, SDY_4227, SDY_1586, SDY_3055, SDY_3936, SDY_0053, SDY_2667, SDY_0003, SDY_2656, SDY_3521, SDY_0182, SDY_2741, SDY_2393, SDY_0004